A KEGG organism pathway
Organism: Escherichia coli O103:H2 12009 (EHEC) (Prokaryotes > Bacteria > Enterobacteria > Escherichia)
The steps and any description are KEGG's general ones. This genome's genes are matched to them by orthology.

[Reaction sequence 1]
1) D-Glucose 1-phosphate => dTDP-glucose. dTTP + D-Glucose 1-phosphate <=> Diphosphate + dTDP-glucose (R02328, EC 2.7.7.24). Catalysed by glucose-1-phosphate thymidylyltransferase: rmlA (ECO103_2519), rffH (ECO103_4375).
2) dTDP-glucose => dTDP-4-oxo-6-deoxy-D-glucose. dTDP-glucose <=> dTDP-4-oxo-6-deoxy-D-glucose + H2O (R06513, EC 4.2.1.46). Catalysed by dTDP-glucose 4,6-dehydratase: rmlB (ECO103_2520), rffG (ECO103_4376).
3) dTDP-4-oxo-6-deoxy-D-glucose => dTDP-4-amino-4,6-dideoxy-D-galactose. dTDP-4-amino-4,6-dideoxy-D-galactose + 2-Oxoglutarate <=> dTDP-4-oxo-6-deoxy-D-glucose + L-Glutamate (R04438, EC 2.6.1.59). Catalysed by dTDP-4-amino-4,6-dideoxygalactose transaminase: rffA (ECO103_4373).
4) dTDP-4-amino-4,6-dideoxy-D-galactose => dTDP-4-acetamido-4,6-dideoxy-alpha-D-galactose. Acetyl-CoA + dTDP-4-amino-4,6-dideoxy-D-galactose <=> CoA + dTDP-4-acetamido-4,6-dideoxy-alpha-D-galactose (R10142, EC 2.3.1.210). Catalysed by dTDP-4-amino-4,6-dideoxy-D-galactose acyltransferase: rffC (ECO103_4374).

[Reaction sequence 2]
1) GDP-mannose => GDP-4-dehydro-6-deoxy-D-mannose. GDP-mannose <=> GDP-4-dehydro-6-deoxy-D-mannose + H2O (R00888, EC 4.2.1.47). Catalysed by GDPmannose 4,6-dehydratase: gmd (ECO103_2532).
2) GDP-4-dehydro-6-deoxy-D-mannose => GDP-L-fucose. GDP-L-fucose + NADP+ <=> GDP-4-dehydro-6-deoxy-D-mannose + NADPH + H+ (R05692, EC 1.1.1.271). Catalysed by GDP-L-fucose synthase: fcl (ECO103_2531).

[Reaction sequence 3]
1) UDP-N-acetyl-alpha-D-glucosamine <=> UDP-N-acetyl-D-mannosamine (R00420, EC 5.1.3.14). Catalysed by UDP-N-acetylglucosamine 2-epimerase (non-hydrolysing): rffE (ECO103_4378).
2) UDP-N-acetyl-D-mannosamine => UDP-N-acetyl-D-mannosaminouronate. UDP-N-acetyl-D-mannosamine + 2 NAD+ + H2O <=> UDP-N-acetyl-D-mannosaminouronate + 2 NADH + 2 H+ (R03317, EC 1.1.1.336). Catalysed by UDP-N-acetyl-D-mannosaminuronic acid dehydrogenase: rffD (ECO103_4377).

[Further reactions]
- UDP-glucose => UDP-glucuronate. UDP-glucose + H2O + 2 NAD+ <=> UDP-glucuronate + 2 NADH + 2 H+ (R00286, EC 1.1.1.22). Catalysed by UDPglucose 6-dehydrogenase: ugd (ECO103_2507).
- D-Mannose 1-phosphate <=> GDP-mannose. GTP + D-Mannose 1-phosphate <=> Diphosphate + GDP-mannose (R00885, EC 2.7.7.13). Catalysed by mannose-1-phosphate guanylyltransferase: cpsB (ECO103_2528).
- D-Glucose 1-phosphate <=> UDP-glucose. UTP + D-Glucose 1-phosphate <=> Diphosphate + UDP-glucose (R00289, EC 2.7.7.9). Catalysed by UTP--glucose-1-phosphate uridylyltransferase: galU (ECO103_1338), galF (ECO103_2521).
- N-Acetyl-alpha-D-glucosamine 1-phosphate => UDP-N-acetyl-alpha-D-glucosamine. UTP + N-Acetyl-alpha-D-glucosamine 1-phosphate <=> Diphosphate + UDP-N-acetyl-alpha-D-glucosamine (R00416, EC 2.7.7.23). Catalysed by bifunctional UDP-N-acetylglucosamine pyrophosphorylase / glucosamine-1-phosphate N-acetyltransferase: glmU (ECO103_4428).

[Other genes on the map]
- ECO103_2509: predicted UDP-galactose-4-epimerase [K01784; EC 5.1.3.2]
- galE (ECO103_0747): UDP-galactose-4-epimerase [K01784; EC 5.1.3.2]
- manA (ECO103_1753): mannose-6-phosphate isomerase ManA [K01809; EC 5.3.1.8]
- cpsG (ECO103_2527): phosphomannomutase CpsG [K01840; EC 5.4.2.8]

[Compounds on the reference map, across all species]
UDP-glucose; UDP-N-acetyl-alpha-D-glucosamine; UDP-alpha-D-galactose; D-Fructose 6-phosphate; GDP-mannose; D-Glucose 1-phosphate; CMP-N-acetylneuraminate; UDP-glucuronate; UDP-N-acetyl-D-galactosamine; N-Acetylneuraminate; D-Mannose 6-phosphate; GDP-L-fucose; CDP-glucose; UDP-D-galacturonate; D-Mannose 1-phosphate; N-Acetyl-D-mannosamine; dTDP-4-dehydro-beta-L-rhamnose; dTDP-glucose; UDP-N-acetyl-D-mannosamine; CDP-4-dehydro-6-deoxy-D-glucose; GDP-4-dehydro-6-deoxy-D-mannose; CDP-abequose; UDP-L-iduronate; GDP-6-deoxy-D-talose; GDP-6-deoxy-D-mannose; dTDP-6-deoxy-beta-L-talose; dTDP-L-rhamnose; CDP-3,6-dideoxy-D-glucose; CDP-3,6-dideoxy-D-mannose; UDP-alpha-D-galactofuranose; dTDP-4-amino-4,6-dideoxy-D-glucose; CDP-4-dehydro-3,6-dideoxy-D-glucose; dTDP-4-amino-4,6-dideoxy-D-galactose; N-Acetyl-alpha-D-glucosamine 1-phosphate; UDP-N-acetyl-2-amino-2-deoxy-D-glucuronate; UDP-2-acetamido-4-dehydro-2,6-dideoxyglucose; UDP-2-acetamido-4-amino-2,4,6-trideoxy-alpha-D-glucose; dTDP-4-acetamido-4,6-dideoxy-D-glucose; UDP-N-acetyl-D-mannosaminouronate; dTDP-D-fucose; dTDP-4-oxo-6-deoxy-D-glucose; dTDP-3-oxo-6-deoxy-D-glucose; dTDP-3-amino-3,6-dideoxy-D-glucose; UDP-N-acetyl-D-galactosaminuronic acid; CDP-4-dehydro-3,6-dideoxy-D-glucose epimer; CDP-ascarylose; UDP-2,3-diacetamido-2,3-dideoxy-alpha-D-glucuronate; UDP-2,3-diacetamido-2,3-dideoxy-alpha-D-mannuronate; UDP-2-acetamido-2,6-dideoxy-beta-L-arabino-hexos-4-ulose; dTDP-3-amino-3,6-dideoxy-alpha-D-galactopyranose; dTDP-3-dehydro-6-deoxy-alpha-D-galactopyranose; UDP-4-amino-4,6-dideoxy-N-acetyl-beta-L-altrosamine; UDP-2,4-bis(acetamido)-2,4,6-trideoxy-beta-L-altropyranose; 2,4-Bis(acetamido)-2,4,6-trideoxy-beta-L-altropyranose; Pseudaminic acid; CMP-pseudaminic acid; dTDP-3-acetamido-3,6-dideoxy-alpha-D-galactopyranose; UDP-2-acetamido-3-amino-2,3-dideoxy-alpha-D-glucuronate; UDP-2-acetamido-2-deoxy-alpha-D-ribo-hex-3-uluronate; dTDP-4-acetamido-4,6-dideoxy-alpha-D-galactose; GDP-4-dehydro-3,6-dideoxy-alpha-D-mannose; GDP-beta-L-colitose; GDP-4-amino-4,6-dideoxy-alpha-D-mannose; GDP-4-acetamido-4,6-dideoxy-alpha-D-mannose; dTDP-alpha-D-fucofuranose; UDP-2-acetamido-2,6-dideoxy-beta-L-talose; UDP-2-acetamido-2,6-dideoxy-beta-L-lyxo-4-hexulose; UDP-N-acetyl-beta-L-fucosamine; UDP-2-acetamido-2-deoxy-alpha-D-galacturonamide; UDP-2,3-dideoxy-2-acetamido-3-acetamidino-alpha-D-mannuronic acid; UDP-2-acetamido-4-(D-alanylamino)-2,4,6-trideoxy-alpha-D-glucopyranose; UDP-2-acetamido-4-(D-alanylamino)-2,4,6-trideoxy-alpha-D-mannopyranose; 2-Acetamido-4-(D-alanylamino)-2,4,6-trideoxy-D-mannopyranose; 5-N-Acetyl-7-N-(D-alanyl)-legionaminic acid; CMP-5-N-acetyl-7-N-(D-alanyl)-legionaminic acid; UDP-2,4-diacetamido-2,4,6-trideoxy-beta-L-idose; UDP-2,4-diacetamido-2,4,6-trideoxy-beta-L-gulose; 2,4-Diacetamido-2,4,6-trideoxy-beta-L-gulose; 5,7-Diacetamido-3,5,7,9-tetradeoxy-L-glycero-D-galacto-non-2-ulosonic acid; CMP-5,7-diacetamido-3,5,7,9-tetradeoxy-L-glycero-D-galacto-non-2-ulosonic acid; dTDP-3-acetamido-3,6-dideoxy-alpha-D-glucose; UDP-2-acetamido-2,6-dideoxy-beta-L-mannose; UDP-2-acetamido-2,6-dideoxy-beta-L-glucose; UDP-2-acetamido-2,6-dideoxy-alpha-D-galactose; UDP-2-acetamido-2,6-dideoxy-alpha-D-glucose; UDP-2,6-dideoxy-2-acetamidino-beta-L-galactose; UDP-4-amino-4,6-dideoxy-N-acetyl-beta-L-idosamine; GDP-N-formyl-alpha-D-perosamine; UDP-2-acetamido-4-amino-2,4,6-trideoxy-D-galactose; UDP-2-acetamido-2-deoxy-L-altruronic acid

This pathway is O-Antigen nucleotide sugar biosynthesis - Escherichia coli O103:H2 12009 (EHEC).
KEGG pathway eoh00541
Class: Metabolism > Glycan biosynthesis and metabolism

The O-antigen is a repetitive glycan polymer with a repeat unit of two to six sugar residues, and comprises the outermost and immunogenic domain of the lipopolysaccharide (map00540). Most of the sugar residues are derived from nucleotide sugars and the genes for their biosynthesis seem to be well conserved among Gram-negative bacterial species. They include UDP-sugars synthesized from Glc-1P via UDP-Glc or from GlcNAc-1P via UDP-GlcNAc, GDP-sugars synthesized from Fru-6P via GDP-Man, and dTDP-sugars and CDP-sugars synthesized from Glc-1P via dTDP-Glc and CDP-Glc, respectively. CMP-sugars are also synthesized from UDP-GlcNAc. The O-antigen nucleotide sugar biosynthesis genes often form gene clusters with glycosyltransferase genes and other processing genes such as for translocation and polymerization.

[Modules complete in this genome]
- CMP-KDO biosynthesis, ribulose-5P => CMP-KDO (M00063)
- ADP-LDmanHep biosynthesis, sedoheptulose-7P => ADP-LDmanHep (M00064)
- Und-P-alpha-L-Ara4N biosynthesis, UDP-Glc => UDP-L-Ara4FN => Und-P-alpha-L-Ara4N (M00761)
- GDP-L-Fuc biosynthesis, GDP-Man => GDP-L-Fuc (M01016)
- UDP-ManNAcA biosynthesis, UDP-GlcNAc => UDP-ManNAcA (M01014)
- dTDP-D-Fuc4NAc biosynthesis, Glc-1P => dTDP-D-Fuc4NAc (M01025)

[Related pathways]
- Amino sugar and nucleotide sugar metabolism
